L-methionine biosynthesis I in Eggerthella sp. CAG:1427
Subsystem of 1262874.0 (lanl/friendlyNets), a genome-scale metabolic model of Eggerthella sp. CAG:1427. It holds 3 reactions.
The model file names no subsystems; reactions are grouped by the subsystem or pathway that their identifiers have in BiGG, VMH, KEGG or MetaCyc, so a group may be only a fragment of its pathway.

1. rxn42332_c0
   (2R)-2-azaniumyl-4-{[(2R)-2-azaniumyl-2-carboxylatoethyl]sulfanyl}butanoate => Homocysteine + Dehydroalanine  (cytosol)

2. rxn41492_c0
   Dehydroalanine => 2-iminiopropanoate  (cytosol)

3. rxn44493_c0
   H2O + 2-iminiopropanoate => NH3 + Pyruvate  (cytosol)